Biosynthesis of secondary metabolites - Mycolicibacterium alvei (part 3 of 3)
KEGG pathway malv01110
Organism: Mycolicibacterium alvei (Prokaryotes > Bacteria > Actinomycetota > Mycolicibacterium)
Projected from a reference pathway through KEGG orthologs, so not all of it need apply to this organism.
Only part of this genome's gene assignments is listed here.

Further reactions:
  2-Polyprenyl-6-methoxy-1,4-benzoquinone <=> 2-Polyprenyl-3-methyl-6-methoxy-1,4-benzoquinone. 2-Polyprenyl-6-methoxy-1,4-benzoquinone + S-Adenosyl-L-methionine <=> 2-Polyprenyl-3-methyl-6-methoxy-1,4-benzoquinone + S-Adenosyl-L-homocysteine (R08774). Catalysed by demethylmenaquinone methyltransferase / 2-methoxy-6-polyprenyl-1,4-benzoquinol methylase: MALV_02000, menG.
  D-Fructose 6-phosphate <=> D-Fructose 1,6-bisphosphate. ATP + D-Fructose 6-phosphate <=> ADP + D-Fructose 1,6-bisphosphate (R00756, EC 2.7.1.11). Catalysed by ATP-dependent phosphofructokinase / diphosphate-dependent phosphofructokinase: pfkA (MALV_15900).
  D-Fructose 1,6-bisphosphate <=> Glycerone phosphate + D-Glyceraldehyde 3-phosphate (R01068, EC 4.1.2.13). Catalysed by fructose-bisphosphate aldolase, class I: MALV_07090; fructose-bisphosphate aldolase, class II: fbaA (MALV_30030).
  D-Glyceraldehyde 3-phosphate <=> Glycerone phosphate (R01015, EC 5.3.1.1). Catalysed by triosephosphate isomerase (TIM): tpiA (MALV_10440).
  D-Glyceraldehyde 3-phosphate <=> 3-Phospho-D-glyceroyl phosphate. D-Glyceraldehyde 3-phosphate + Orthophosphate + NAD+ <=> 3-Phospho-D-glyceroyl phosphate + NADH + H+ (R01061, EC 1.2.1.12). Catalysed by glyceraldehyde 3-phosphate dehydrogenase (phosphorylating): gapA (MALV_10460), MALV_32090.
  D-Glyceraldehyde 3-phosphate + D-Fructose 6-phosphate <=> D-Erythrose 4-phosphate + D-Xylulose 5-phosphate. D-Fructose 6-phosphate + D-Glyceraldehyde 3-phosphate <=> D-Erythrose 4-phosphate + D-Xylulose 5-phosphate (R01067, EC 2.2.1.1). Catalysed by transketolase: tkt (MALV_10340).
  D-Glyceraldehyde 3-phosphate + Sedoheptulose 7-phosphate <=> D-Xylulose 5-phosphate + D-Ribose 5-phosphate. Sedoheptulose 7-phosphate + D-Glyceraldehyde 3-phosphate <=> D-Ribose 5-phosphate + D-Xylulose 5-phosphate (R01641, EC 2.2.1.1). Catalysed by transketolase: tkt.
  D-Ribose 5-phosphate <=> 5-Phospho-alpha-D-ribose 1-diphosphate. ATP + D-Ribose 5-phosphate <=> AMP + 5-Phospho-alpha-D-ribose 1-diphosphate (R01049, EC 2.7.6.1). Catalysed by ribose-phosphate pyrophosphokinase: prs (MALV_47110).
  D-Ribose 5-phosphate <=> D-Ribulose 5-phosphate (R01056, EC 5.3.1.6). Catalysed by ribose 5-phosphate isomerase B: MALV_54620.
  D-Glyceraldehyde 3-phosphate + Sedoheptulose 7-phosphate <=> D-Erythrose 4-phosphate + D-Fructose 6-phosphate. Sedoheptulose 7-phosphate + D-Glyceraldehyde 3-phosphate <=> D-Erythrose 4-phosphate + D-Fructose 6-phosphate (R08575, EC 2.2.1.2). Catalysed by transaldolase: tal (MALV_10350).
  D-Fructose 6-phosphate <=> D-Fructose 1,6-bisphosphate. D-Fructose 1,6-bisphosphate + H2O <=> D-Fructose 6-phosphate + Orthophosphate (R00762, EC 3.1.3.11). Catalysed by fructose-1,6-bisphosphatase II: glpX (MALV_48430).
  D-Fructose 6-phosphate <=> D-Fructose 1,6-bisphosphate. Diphosphate + D-Fructose 6-phosphate <=> Orthophosphate + D-Fructose 1,6-bisphosphate (R00764, EC 2.7.1.90). Catalysed by ATP-dependent phosphofructokinase / diphosphate-dependent phosphofructokinase: pfkA.
  L-2-Aminoadipate <=> 2-Oxoadipate. L-2-Aminoadipate + 2-Oxoglutarate <=> 2-Oxoadipate + L-Glutamate (R01939, EC 2.6.1.39). Catalysed by 2-aminoadipate transaminase: MALV_14660.
  2-Oxoadipate <=> Glutaryl-CoA. 2-Oxoadipate + CoA + NAD+ <=> Glutaryl-CoA + CO2 + NADH + H+ (R01933, EC 1.2.1.-). Catalysed by dihydrolipoyl dehydrogenase: lpdA, MALV_28190.
  Glutaryl-CoA <=> Crotonoyl-CoA. Glutaryl-CoA + Electron-transferring flavoprotein <=> Crotonoyl-CoA + Reduced electron-transferring flavoprotein + CO2 (R02488, EC 1.3.8.6). Catalysed by glutaryl-CoA dehydrogenase: MALV_18510.
  Indole <=> L-Tryptophan. L-Serine + Indole <=> L-Tryptophan + H2O (R00674, EC 4.2.1.20). Catalysed by tryptophan synthase alpha chain: trpA; tryptophan synthase beta chain: trpB; tryptophan synthase beta chain: MALV_08580.
  Urea <=> Urea-1-carboxylate. ATP + Urea + HCO3- <=> ADP + Orthophosphate + Urea-1-carboxylate (R00774, EC 6.3.4.6). Catalysed by urea/guanidine carboxylase: MALV_17480.
  Urea-1-carboxylate <=> CO2. Urea-1-carboxylate + H2O <=> 2 CO2 + 2 Ammonia (R00005, EC 3.5.1.54). Catalysed by allophanate hydrolase: atzF (MALV_17470).
  L-Arginine <=> L-Citrulline. L-Arginine + H2O <=> L-Citrulline + Ammonia (R00552, EC 3.5.3.6). Catalysed by arginine deiminase: arcA (MALV_46890).
  Propanoyl-CoA <=> (S)-Methylmalonyl-CoA. ATP + Propanoyl-CoA + HCO3- <=> ADP + Orthophosphate + (S)-Methylmalonyl-CoA (R01859, EC 6.4.1.3). Catalysed by acetyl-CoA/propionyl-CoA/long-chain acyl-CoA carboxylase, biotin carboxylase, biotin carboxyl carrier protein: bccA; acetyl-CoA/propionyl-CoA carboxylase carboxyl transferase subunit: MALV_02260; propionyl-CoA/long-chain acyl-CoA carboxylase carboxyl transferase subunit: MALV_19910; acyl-CoA carboxylase epsilon subunit: MALV_19920.
  Prephenate <=> 3-(4-Hydroxyphenyl)pyruvate. Prephenate + NAD+ <=> 3-(4-Hydroxyphenyl)pyruvate + CO2 + NADH + H+ (R01728, EC 1.3.1.12). Catalysed by prephenate dehydrogenase: MALV_39310.
  Isocitrate <=> Oxalosuccinate. Isocitrate + NADP+ <=> Oxalosuccinate + NADPH + H+ (R01899, EC 1.1.1.42). Catalysed by isocitrate dehydrogenase: MALV_22340.
  Oxalosuccinate <=> 2-Oxoglutarate. Oxalosuccinate <=> 2-Oxoglutarate + CO2 (R00268, EC 1.1.1.42). Catalysed by isocitrate dehydrogenase: MALV_22340.
  (S)-Malate <=> Oxaloacetate. (S)-Malate + Quinone <=> Oxaloacetate + Hydroquinone (R00361, EC 1.1.5.4). Catalysed by malate dehydrogenase (quinone): mqo (MALV_14010).
  (S)-Malate <=> Fumarate. (S)-Malate <=> Fumarate + H2O (R01082, EC 4.2.1.2). Catalysed by fumarate hydratase, class II: fumC (MALV_48420).
  D-Glucose 1-phosphate <=> alpha-D-Glucose 6-phosphate (R00959, EC 5.4.2.2). Catalysed by phosphoglucomutase: pgm (MALV_17640).
  alpha-D-Glucose 6-phosphate <=> beta-D-Glucose 6-phosphate (R02739, EC 5.3.1.9). Catalysed by glucose-6-phosphate isomerase: pgi (MALV_45990).
  beta-D-Glucose 6-phosphate <=> D-Glucono-1,5-lactone 6-phosphate. beta-D-Glucose 6-phosphate + NADP+ <=> D-Glucono-1,5-lactone 6-phosphate + NADPH + H+ (R02736, EC 1.1.1.363, 1.1.1.49). Catalysed by glucose-6-phosphate 1-dehydrogenase: zwf (MALV_10360).
  D-Glucono-1,5-lactone 6-phosphate <=> 6-Phospho-D-gluconate. D-Glucono-1,5-lactone 6-phosphate + H2O <=> 6-Phospho-D-gluconate (R02035, EC 3.1.1.31). Catalysed by 6-phosphogluconolactonase: pgl (MALV_10380).
  6-Phospho-D-gluconate <=> D-Ribulose 5-phosphate. 6-Phospho-D-gluconate + NADP+ <=> D-Ribulose 5-phosphate + CO2 + NADPH + H+ (R01528, EC 1.1.1.44). Catalysed by 6-phosphogluconate dehydrogenase: gnd (MALV_06140), MALV_35070.
  6-Phospho-D-gluconate <=> D-Ribulose 5-phosphate. 6-Phospho-D-gluconate + NAD+ <=> D-Ribulose 5-phosphate + CO2 + NADH + H+ (R10221, EC 1.1.1.343). Catalysed by 6-phosphogluconate dehydrogenase: gnd, MALV_35070.
  beta-D-Glucose 6-phosphate <=> D-Glucono-1,5-lactone 6-phosphate. beta-D-Glucose 6-phosphate + NAD+ <=> D-Glucono-1,5-lactone 6-phosphate + NADH + H+ (R10907, EC 1.1.1.363). Catalysed by glucose-6-phosphate 1-dehydrogenase: zwf.
  alpha-D-Glucose 6-phosphate <=> beta-D-Fructose 6-phosphate (R02740, EC 5.3.1.9). Catalysed by glucose-6-phosphate isomerase: pgi.
  alpha-D-Glucose 6-phosphate <=> D-Fructose 6-phosphate (R13199, EC 5.3.1.9). Catalysed by glucose-6-phosphate isomerase: pgi.
  D-Glucose 1-phosphate <=> D-Glucose 6-phosphate (R08639, EC 5.4.2.2). Catalysed by phosphoglucomutase: pgm.
  D-Glucose 6-phosphate <=> D-Glucose. ATP + D-Glucose <=> ADP + D-Glucose 6-phosphate (R00299, EC 2.7.1.2). Catalysed by glucokinase: MALV_24700.
  D-Gluconic acid <=> 6-Phospho-D-gluconate. ATP + D-Gluconic acid <=> ADP + 6-Phospho-D-gluconate (R01737, EC 2.7.1.12). Catalysed by gluconokinase: aroK_1 (MALV_08840), aroK_3 (MALV_52460).
  D-Glucose 6-phosphate <=> D-Fructose 6-phosphate (R00771, EC 5.3.1.9). Catalysed by glucose-6-phosphate isomerase: pgi.
  D-Glucose 6-phosphate <=> 1D-myo-Inositol 3-phosphate (R07324, EC 5.5.1.4). Catalysed by myo-inositol-1-phosphate synthase: ino1 (MALV_35450).
  1D-myo-Inositol 3-phosphate <=> myo-Inositol. 1D-myo-Inositol 3-phosphate + H2O <=> myo-Inositol + Orthophosphate (R01187, EC 3.1.3.25). Catalysed by myo-inositol-1(or 4)-monophosphatase: impA (MALV_09310), MALV_12440.
  Starch <=> D-Glucose 1-phosphate. Starch + Orthophosphate <=> Amylose + D-Glucose 1-phosphate (R02111, EC 2.4.1.1). Catalysed by glycogen phosphorylase: MALV_51280; 4-alpha-glucanotransferase: malQ (MALV_05830).
  Starch <=> Maltose + Dextrin. Starch <=> Dextrin + Maltose (R02112, EC 3.2.1.1, 3.2.1.133). Catalysed by cyclomaltodextrinase / maltogenic alpha-amylase / neopullulanase: MALV_06570; maltose alpha-D-glucosyltransferase / alpha-amylase: treS (MALV_37630).
  Maltodextrin <=> Maltose. Maltodextrin + H2O <=> Maltose (R11262, EC 3.2.1.1, 3.2.1.133). Catalysed by cyclomaltodextrinase / maltogenic alpha-amylase / neopullulanase: MALV_06570; maltose alpha-D-glucosyltransferase / alpha-amylase: treS.
  alpha,alpha-Trehalose <=> D-Glucose. alpha,alpha-Trehalose + H2O <=> 2 D-Glucose (R00010, EC 3.2.1.28). Catalysed by alpha,alpha-trehalase: MALV_00590, MALV_19710.
  L-Homoserine <=> O-Succinyl-L-homoserine. Succinyl-CoA + L-Homoserine <=> CoA + O-Succinyl-L-homoserine (R01777, EC 2.3.1.46). Catalysed by homoserine O-acetyltransferase/O-succinyltransferase: metX (MALV_22370).
  O-Succinyl-L-homoserine <=> Succinate + L-Cystathionine. O-Succinyl-L-homoserine + L-Cysteine <=> L-Cystathionine + Succinate (R03260, EC 2.5.1.48). Catalysed by cystathionine gamma-synthase: MALV_48160.
  Succinate <=> Succinyl-CoA. ATP + Succinate + CoA <=> ADP + Orthophosphate + Succinyl-CoA (R00405, EC 6.2.1.5). Catalysed by succinyl-CoA synthetase alpha subunit: sucD (MALV_46080); succinyl-CoA synthetase beta subunit: sucC (MALV_46070).
  Succinate <=> Fumarate. Quinone + Succinate <=> Hydroquinone + Fumarate (R02164, EC 1.3.5.1). Catalysed by succinate dehydrogenase flavoprotein subunit: sdhA_1 (MALV_20790), sdhA_2 (MALV_32410); succinate dehydrogenase iron-sulfur subunit: sdhB (MALV_20800), MALV_32420; succinate dehydrogenase cytochrome b subunit: sdhC (MALV_20770); succinate dehydrogenase membrane anchor subunit: MALV_20780.
  L-Threonine <=> Glycine. L-Threonine <=> Glycine + Acetaldehyde (R00751, EC 4.1.2.48). Catalysed by threonine aldolase: ltaE (MALV_01300).
  L-Threonine <=> 2-Oxobutanoate. L-Threonine <=> 2-Oxobutanoate + Ammonia (R00996, EC 4.3.1.19). Catalysed by threonine dehydratase: MALV_06850, ilvA.
  Penicillin <=> Penicilloic acid. Penicillin + H2O <=> Penicilloic acid (R06363, EC 3.5.2.6). Catalysed by beta-lactamase class A: MALV_13450.
  Fe-coproporphyrin III <=> Coproporphyrin III. Fe-coproporphyrin III + 2 H+ <=> Coproporphyrin III + Fe2+ (R11329, EC 4.99.1.9). Catalysed by protoporphyrin/coproporphyrin ferrochelatase: hemH.
  Aminofructose 6-phosphate <=> Iminoerythrose 4-phosphate. Aminofructose 6-phosphate + D-Ribose 5-phosphate <=> Iminoerythrose 4-phosphate + Sedoheptulose 7-phosphate (R06590, EC 2.2.1.1). Catalysed by transketolase: tkt.
  Cadaverine <=> 5-Aminopentanal. Cadaverine + H2O + Oxygen <=> 5-Aminopentanal + Ammonia + Hydrogen peroxide (R06740, EC 1.4.3.21). Catalysed by primary-amine oxidase: MALV_04300.
  AMP <=> ADP. ATP + AMP <=> 2 ADP (R00127, EC 2.7.4.3). Catalysed by adenylate kinase: adk (MALV_23880).
  IMP <=> 1-(5'-Phosphoribosyl)-5-formamido-4-imidazolecarboxamide. IMP + H2O <=> 1-(5'-Phosphoribosyl)-5-formamido-4-imidazolecarboxamide (R01127, EC 3.5.4.10). Catalysed by phosphoribosylaminoimidazolecarboxamide formyltransferase / IMP cyclohydrolase: purH (MALV_46230).
  IMP <=> Xanthosine 5'-phosphate. IMP + NAD+ + H2O <=> Xanthosine 5'-phosphate + NADH + H+ (R01130, EC 1.1.1.205). Catalysed by IMP dehydrogenase: MALV_22850, guaB (MALV_22860), MALV_56790.
  Xanthosine 5'-phosphate <=> Xanthine. Xanthosine 5'-phosphate + Diphosphate <=> Xanthine + 5-Phospho-alpha-D-ribose 1-diphosphate (R02142, EC 2.4.2.8). Catalysed by hypoxanthine phosphoribosyltransferase: hpt (MALV_41510).
  Xanthosine <=> Xanthine. Xanthosine + H2O <=> Xanthine + D-Ribose (R02143, EC 3.2.2.1). Catalysed by purine nucleosidase: MALV_22620.
  Xanthosine <=> Xanthine. Xanthosine + Orthophosphate <=> Xanthine + alpha-D-Ribose 1-phosphate (R02297, EC 2.4.2.1). Catalysed by purine-nucleoside phosphorylase: punA (MALV_20650); purine/pyrimidine-nucleoside phosphorylase: MALV_26530.
  L-Asparagine <=> L-Aspartate. L-Asparagine + H2O <=> L-Aspartate + Ammonia (R00485, EC 3.5.1.1). Catalysed by L-asparaginase: MALV_09730.
  Sulfate <=> Adenylyl sulfate. ATP + Sulfate <=> Diphosphate + Adenylyl sulfate (R00529, EC 2.7.7.4). Catalysed by bifunctional enzyme CysN/CysC: cysNC (MALV_50720); sulfate adenylyltransferase subunit 2: cysD (MALV_50710).
  L-Asparagine <=> L-Aspartate. ATP + L-Aspartate + L-Glutamine + H2O <=> AMP + Diphosphate + L-Asparagine + L-Glutamate (R00578, EC 6.3.5.4). Catalysed by asparagine synthase (glutamine-hydrolysing): asnB_1 (MALV_02880), asnB_2 (MALV_14140).
  Ethanol <=> Acetaldehyde. Ethanol + NADP+ <=> Acetaldehyde + NADPH + H+ (R00746, EC 1.1.1.2). Catalysed by alcohol dehydrogenase (NADP+): adhC2 (MALV_16300).
  Ethanol <=> Acetaldehyde. Ethanol + NAD+ <=> Acetaldehyde + NADH + H+ (R00754, EC 1.1.1.1). Catalysed by alcohol dehydrogenase: MALV_07430, MALV_40300; S-(hydroxymethyl)glutathione dehydrogenase / alcohol dehydrogenase: MALV_33690, MALV_43530; alcohol dehydrogenase, propanol-preferring: MALV_06330, MALV_23320.
  5-Phosphoribosylamine <=> 5-Phospho-alpha-D-ribose 1-diphosphate. 5-Phosphoribosylamine + Diphosphate + L-Glutamate <=> L-Glutamine + 5-Phospho-alpha-D-ribose 1-diphosphate + H2O (R01072, EC 2.4.2.14). Catalysed by amidophosphoribosyltransferase: purF (MALV_44060).
  L-Leucine <=> 4-Methyl-2-oxopentanoate. L-Leucine + H2O + NAD+ <=> 4-Methyl-2-oxopentanoate + Ammonia + NADH + H+ (R01088, EC 1.4.1.9). Catalysed by leucine dehydrogenase: ldh.
  L-Leucine <=> 4-Methyl-2-oxopentanoate. L-Leucine + 2-Oxoglutarate <=> 4-Methyl-2-oxopentanoate + L-Glutamate (R01090, EC 2.6.1.42). Catalysed by branched-chain amino acid aminotransferase: ilvE.
  Butanoyl-CoA <=> Crotonoyl-CoA. Butanoyl-CoA + FAD <=> FADH2 + Crotonoyl-CoA (R01175, EC 1.3.3.6, 1.3.8.7). Catalysed by acyl-CoA oxidase: MALV_01110; acyl-CoA dehydrogenase: acd_1 (MALV_14850), MALV_18090, MALV_18180, MALV_18810, acd_2 (MALV_21540), MALV_22100, MALV_29430, MALV_31850, MALV_34230, MALV_35760, MALV_40430, MALV_45890, MALV_46460, MALV_52690, MALV_52730, MALV_52920.
  alpha-D-Glucose <=> beta-D-Glucose (R01602, EC 5.1.3.3). Catalysed by aldose 1-epimerase: MALV_30330.
  beta-D-Glucose <=> beta-D-Glucose 6-phosphate. ATP + beta-D-Glucose <=> ADP + beta-D-Glucose 6-phosphate (R01600, EC 2.7.1.2). Catalysed by glucokinase: MALV_24700.
  beta-D-Glucose <=> beta-D-Glucose 6-phosphate. Polyphosphate + beta-D-Glucose <=> Polyphosphate + beta-D-Glucose 6-phosphate (R02187, EC 2.7.1.63). Catalysed by polyphosphate glucokinase: MALV_12450.
  Apo-[acyl-carrier protein] <=> Acyl-carrier protein. CoA + Apo-[acyl-carrier protein] <=> Adenosine 3',5'-bisphosphate + Acyl-carrier protein (R01625, EC 2.7.8.7). Catalysed by holo-[acyl-carrier protein] synthase: acpS (MALV_53750); enterobactin synthetase component D / holo-[acyl-carrier protein] synthase: MALV_13770.
  alpha-D-Glucose <=> alpha-D-Glucose 6-phosphate. ATP + alpha-D-Glucose <=> ADP + alpha-D-Glucose 6-phosphate (R01786, EC 2.7.1.2). Catalysed by glucokinase: MALV_24700.
  (S)-3-Hydroxybutanoyl-CoA <=> Acetoacetyl-CoA. (S)-3-Hydroxybutanoyl-CoA + NAD+ <=> Acetoacetyl-CoA + NADH + H+ (R01975, EC 1.1.1.35). Catalysed by 3-hydroxyacyl-CoA dehydrogenase: MALV_34090; 3-hydroxyacyl-CoA dehydrogenase / enoyl-CoA hydratase / 3-hydroxybutyryl-CoA epimerase: MALV_44630.
  alpha-D-Glucose <=> alpha-D-Glucose 6-phosphate. Polyphosphate + alpha-D-Glucose <=> Polyphosphate + alpha-D-Glucose 6-phosphate (R02189, EC 2.7.1.63). Catalysed by polyphosphate glucokinase: MALV_12450.
  N-Acetylornithine <=> N-Acetyl-L-glutamate 5-semialdehyde. N-Acetylornithine + 2-Oxoglutarate <=> N-Acetyl-L-glutamate 5-semialdehyde + L-Glutamate (R02283, EC 2.6.1.11). Catalysed by acetylornithine/N-succinyldiaminopimelate aminotransferase: argD (MALV_04850).
  Prunasin <=> Mandelonitrile. Prunasin + H2O <=> Mandelonitrile + D-Glucose (R02558, EC 3.2.1.21). Catalysed by beta-glucosidase: MALV_14570.
  Long-chain acyl-CoA <=> Long-chain alcohol. Long-chain acyl-CoA + 2 NADPH + 2 H+ <=> Long-chain alcohol + 2 NADP+ + CoA (R10104, EC 1.2.1.84). Catalysed by alcohol-forming fatty acyl-CoA reductase: MALV_22610.
  Long-chain alcohol <=> Wax ester. Long-chain acyl-CoA + Long-chain alcohol <=> CoA + Wax ester (R13459, EC 2.3.1.75). Catalysed by wax synthase / diacylglycerol O-acyltransferase: MALV_02550, MALV_19310, MALV_33170, MALV_35880, MALV_36370, MALV_39350, MALV_49280, MALV_54440.
  Prunasin <=> Amygdalin. Prunasin + D-Glucose <=> Amygdalin + H2O (R02985, EC 3.2.1.21). Catalysed by beta-glucosidase: MALV_14570.
  (S)-3-Hydroxybutanoyl-CoA <=> Crotonoyl-CoA. (S)-3-Hydroxybutanoyl-CoA <=> Crotonoyl-CoA + H2O (R03026, EC 4.2.1.150, 4.2.1.17). Catalysed by enoyl-CoA hydratase: MALV_10160, MALV_16200, MALV_48070, MALV_54030; short-chain-enoyl-CoA hydratase: paaG_1 (MALV_13650); 3-hydroxyacyl-CoA dehydrogenase / enoyl-CoA hydratase / 3-hydroxybutyryl-CoA epimerase: MALV_44630.
  (S)-2-Methylbutanoyl-CoA <=> 2-Methylbut-2-enoyl-CoA. (S)-2-Methylbutanoyl-CoA + Acceptor <=> 2-Methylbut-2-enoyl-CoA + Reduced acceptor (R03172, EC 1.3.8.5, 1.3.8.7). Catalysed by acyl-CoA dehydrogenase: acd_1, MALV_18090, MALV_18180, MALV_18810, acd_2, MALV_22100, MALV_29430, MALV_31850, MALV_34230, MALV_35760, MALV_40430, MALV_45890, MALV_46460, MALV_52690, MALV_52730, MALV_52920; short-chain 2-methylacyl-CoA dehydrogenase: MALV_53970.
  Links (S)-2-Methylbutanoyl-CoA and CoA. (S)-2-Methylbutanoyl-CoA + Enzyme N6-(dihydrolipoyl)lysine <=> CoA + [Dihydrolipoyllysine-residue (2-methylpropanoyl)transferase] S-(2-methylbutanoyl)dihydrolipoyllysine (R03174, EC 2.3.1.168). Catalysed by 2-oxoisovalerate dehydrogenase E2 component (dihydrolipoyl transacylase): MALV_28180, MALV_54020.
  (S,S)-Butane-2,3-diol <=> (S)-Acetoin. (S,S)-Butane-2,3-diol + NAD+ <=> (S)-Acetoin + NADH + H+ (R03707, EC 1.1.1.76). Catalysed by meso-butanediol dehydrogenase / (S,S)-butanediol dehydrogenase / diacetyl reductase: MALV_01740.
  5-Phosphoribosylamine <=> 5'-Phosphoribosylglycinamide. ATP + 5-Phosphoribosylamine + Glycine <=> ADP + Orthophosphate + 5'-Phosphoribosylglycinamide (R04144, EC 6.3.4.13). Catalysed by phosphoribosylamine---glycine ligase: purD (MALV_43700).
  5'-Phosphoribosylglycinamide <=> 5'-Phosphoribosyl-N-formylglycinamide. 10-Formyltetrahydrofolate + 5'-Phosphoribosylglycinamide <=> Tetrahydrofolate + 5'-Phosphoribosyl-N-formylglycinamide (R04325, EC 2.1.2.2). Catalysed by phosphoribosylglycinamide formyltransferase 1: purN (MALV_46220).
  5'-Phosphoribosyl-N-formylglycinamide <=> 2-(Formamido)-N1-(5'-phosphoribosyl)acetamidine. ATP + 5'-Phosphoribosyl-N-formylglycinamide + L-Glutamine + H2O <=> ADP + Orthophosphate + 2-(Formamido)-N1-(5'-phosphoribosyl)acetamidine + L-Glutamate (R04463, EC 6.3.5.3). Catalysed by phosphoribosylformylglycinamidine synthase subunit PurS: purS (MALV_43910); phosphoribosylformylglycinamidine synthase subunit PurQ / glutaminase: purQ; phosphoribosylformylglycinamidine synthase subunit PurL: purL (MALV_43980).
  2-(Formamido)-N1-(5'-phosphoribosyl)acetamidine <=> Aminoimidazole ribotide. ATP + 2-(Formamido)-N1-(5'-phosphoribosyl)acetamidine <=> ADP + Orthophosphate + Aminoimidazole ribotide (R04208, EC 6.3.3.1). Catalysed by phosphoribosylformylglycinamidine cyclo-ligase: purM (MALV_44070).
  Aminoimidazole ribotide <=> 5-Carboxyamino-1-(5-phospho-D-ribosyl)imidazole. ATP + Aminoimidazole ribotide + HCO3- <=> ADP + Orthophosphate + 5-Carboxyamino-1-(5-phospho-D-ribosyl)imidazole (R07404, EC 6.3.4.18). Catalysed by 5-(carboxyamino)imidazole ribonucleotide synthase: purK (MALV_19660).
  5-Carboxyamino-1-(5-phospho-D-ribosyl)imidazole <=> 1-(5-Phospho-D-ribosyl)-5-amino-4-imidazolecarboxylate (R07405, EC 5.4.99.18). Catalysed by 5-(carboxyamino)imidazole ribonucleotide mutase: purE (MALV_19650).
  1-(5-Phospho-D-ribosyl)-5-amino-4-imidazolecarboxylate <=> 1-(5'-Phosphoribosyl)-5-amino-4-(N-succinocarboxamide)-imidazole. ATP + 1-(5-Phospho-D-ribosyl)-5-amino-4-imidazolecarboxylate + L-Aspartate <=> ADP + Orthophosphate + 1-(5'-Phosphoribosyl)-5-amino-4-(N-succinocarboxamide)-imidazole (R04591, EC 6.3.2.6). Catalysed by phosphoribosylaminoimidazole-succinocarboxamide synthase: purC (MALV_43820).
  1-(5'-Phosphoribosyl)-5-amino-4-(N-succinocarboxamide)-imidazole <=> 1-(5'-Phosphoribosyl)-5-amino-4-imidazolecarboxamide. 1-(5'-Phosphoribosyl)-5-amino-4-(N-succinocarboxamide)-imidazole <=> Fumarate + 1-(5'-Phosphoribosyl)-5-amino-4-imidazolecarboxamide (R04559, EC 4.3.2.2). Catalysed by adenylosuccinate lyase: purB (MALV_43760).
  1-(5'-Phosphoribosyl)-5-amino-4-imidazolecarboxamide <=> 1-(5'-Phosphoribosyl)-5-formamido-4-imidazolecarboxamide. 10-Formyltetrahydrofolate + 1-(5'-Phosphoribosyl)-5-amino-4-imidazolecarboxamide <=> Tetrahydrofolate + 1-(5'-Phosphoribosyl)-5-formamido-4-imidazolecarboxamide (R04560, EC 2.1.2.3). Catalysed by phosphoribosylaminoimidazolecarboxamide formyltransferase / IMP cyclohydrolase: purH.
  5'-Phosphoribosylglycinamide <=> 5'-Phosphoribosyl-N-formylglycinamide. Formate + ATP + 5'-Phosphoribosylglycinamide <=> ADP + Orthophosphate + 5'-Phosphoribosyl-N-formylglycinamide (R06974, EC 6.3.1.21). Catalysed by phosphoribosylglycinamide formyltransferase 2: purT (MALV_29890).
  (2S,3S)-3-Hydroxy-2-methylbutanoyl-CoA <=> 2-Methylacetoacetyl-CoA. (2S,3S)-3-Hydroxy-2-methylbutanoyl-CoA + NAD+ <=> 2-Methylacetoacetyl-CoA + NADH + H+ (R04203, EC 1.1.1.35). Catalysed by 3-hydroxyacyl-CoA dehydrogenase: MALV_34090; 3-hydroxyacyl-CoA dehydrogenase / enoyl-CoA hydratase / 3-hydroxybutyryl-CoA epimerase: MALV_44630.
  (2S,3S)-3-Hydroxy-2-methylbutanoyl-CoA <=> 2-Methylbut-2-enoyl-CoA. (2S,3S)-3-Hydroxy-2-methylbutanoyl-CoA <=> 2-Methylbut-2-enoyl-CoA + H2O (R04204, EC 4.2.1.17). Catalysed by enoyl-CoA hydratase: MALV_10160, MALV_16200, MALV_48070, MALV_54030; 3-hydroxyacyl-CoA dehydrogenase / enoyl-CoA hydratase / 3-hydroxybutyryl-CoA epimerase: MALV_44630.
  2-Octaprenyl-6-methoxy-1,4-benzoquinone <=> 2-Octaprenyl-3-methyl-6-methoxy-1,4-benzoquinone. 2-Octaprenyl-6-methoxy-1,4-benzoquinone + S-Adenosyl-L-methionine <=> 2-Octaprenyl-3-methyl-6-methoxy-1,4-benzoquinone + S-Adenosyl-L-homocysteine (R04990). Catalysed by demethylmenaquinone methyltransferase / 2-methoxy-6-polyprenyl-1,4-benzoquinol methylase: MALV_02000, menG.
  1,7-Dimethylxanthine <=> 5-Acetylamino-6-formylamino-3-methyluracil (R07940, EC 2.3.1.5). Catalysed by arylamine N-acetyltransferase: MALV_32910.
  meso-2,3-Butanediol <=> (R)-Acetoin. meso-2,3-Butanediol + NAD+ <=> (R)-Acetoin + NADH + H+ (R10505, EC 1.1.1.-). Catalysed by meso-butanediol dehydrogenase / (S,S)-butanediol dehydrogenase / diacetyl reductase: MALV_01740.
  Very-long-chain acyl-CoA <=> Very-long-chain alpha-carboxyacyl-CoA. ATP + Very-long-chain acyl-CoA + HCO3- <=> ADP + Orthophosphate + Very-long-chain alpha-carboxyacyl-CoA (R13256, EC 6.4.1.-). Catalysed by acetyl-CoA/propionyl-CoA/long-chain acyl-CoA carboxylase, biotin carboxylase, biotin carboxyl carrier protein: bccA; propionyl-CoA/long-chain acyl-CoA carboxylase carboxyl transferase subunit: MALV_19910; acyl-CoA carboxylase epsilon subunit: MALV_19920.
  Bilirubin <=> Biliverdin. Bilirubin + Oxidised coenzyme F420-(gamma-Glu)n <=> Biliverdin + Reduced coenzyme F420-(gamma-Glu)n (R12481, EC 1.3.98.-). Catalysed by F420H(2)-dependent biliverdin reductase: MALV_04070.
  Links Long-chain (3R)-3-hydroxyacyl-[acyl-carrier protein] and Long-chain trans-2-enoyl-[acyl-carrier protein]. Long-chain (3R)-3-hydroxyacyl-[acyl-carrier protein] <=> Long-chain trans-2-enoyl-[acyl-carrier protein] + H2O (R13260, EC 4.2.1.-). Catalysed by meromycolic acid (3R)-3-hydroxyacyl-[acyl-carrier protein] dehydratase HadA: MALV_24920; meromycolic acid (3R)-3-hydroxyacyl-[acyl-carrier protein] dehydratase HadB: MALV_24910; meromycolic acid (3R)-3-hydroxyacyl-[acyl-carrier protein] dehydratase HadAB: MALV_36480.
  Links Very-long-chain (3R)-3-hydroxyacyl-[acyl-carrier protein] and Very-long-chain 3-oxoacyl-[acyl-carrier protein]. Very-long-chain (3R)-3-hydroxyacyl-[acyl-carrier protein] + NADP+ <=> Very-long-chain 3-oxoacyl-[acyl-carrier protein] + NADPH + H+ (R13263, EC 1.1.1.-). Catalysed by meromycolic acid 3-oxoacyl-[acyl-carrier protein] reductase: fabG_1.
  Links Very-long-chain (3R)-3-hydroxyacyl-[acyl-carrier protein] and Very-long-chain trans-2-enoyl-[acyl-carrier protein]. Very-long-chain (3R)-3-hydroxyacyl-[acyl-carrier protein] <=> Very-long-chain trans-2-enoyl-[acyl-carrier protein] + H2O (R13264, EC 4.2.1.-). Catalysed by meromycolic acid (3R)-3-hydroxyacyl-[acyl-carrier protein] dehydratase HadA: MALV_24920; meromycolic acid (3R)-3-hydroxyacyl-[acyl-carrier protein] dehydratase HadB: MALV_24910; meromycolic acid (3R)-3-hydroxyacyl-[acyl-carrier protein] dehydratase HadAB: MALV_36480.
  Links Very-long-chain acyl-[acyl-carrier protein] and Very-long-chain trans-2-enoyl-[acyl-carrier protein]. Very-long-chain acyl-[acyl-carrier protein] + NAD+ <=> Very-long-chain trans-2-enoyl-[acyl-carrier protein] + NADH + H+ (R13265, EC 1.3.1.118). Catalysed by meromycolic acid enoyl-[acyl-carrier protein] reductase: inhA.
  Meromycolic acid <=> Meromycoloyl-[acp Pks13]. ATP + Meromycolic acid + Acyl-carrier protein <=> AMP + Diphosphate + Meromycoloyl-[acp Pks13] (R13274, EC 6.2.1.-). Catalysed by fatty acyl-AMP ligase FadD32: MALV_38680.
  Trehalose mycolic-beta-ketoester <=> Trehalose monomycolate. Trehalose monomycolate + NADP+ <=> Trehalose mycolic-beta-ketoester + NADPH + H+ (R13276). Catalysed by mycolic acid reductase: MALV_53900.
  Trehalose monomycolate <=> Trehalose dimycolate + alpha,alpha-Trehalose. 2 Trehalose monomycolate <=> alpha,alpha-Trehalose + Trehalose dimycolate (R13277, EC 2.3.1.122). Catalysed by diacylglycerol O-acyltransferase / trehalose O-mycolyltransferase / mycolyltransferase Ag85: MALV_06560, fbpB, MALV_37110, MALV_38640.
  Trehalose dimycolate <=> Mycolic acid. Trehalose dimycolate + H2O <=> Mycolic acid + Trehalose monomycolate (R13279). Catalysed by trehalose dimycolate hydrolase: MALV_23450; trehalose dimycolate hydrolase: MALV_17890.
  UDP-glucose <=> D-Glucose 1-phosphate. UTP + D-Glucose 1-phosphate <=> Diphosphate + UDP-glucose (R00289, EC 2.7.7.9). Catalysed by UTP--glucose-1-phosphate uridylyltransferase: MALV_39830, galU (MALV_46620).
  UDP-glucose <=> Amylose. UDP-glucose + Amylose <=> UDP + Amylose (R00292, EC 2.4.1.11). Catalysed by glycogen synthase: MALV_16120.
  D-Fructose <=> D-Fructose 6-phosphate. ATP + D-Fructose <=> ADP + D-Fructose 6-phosphate (R00760, EC 2.7.1.4). Catalysed by fructokinase: MALV_45820.
  Sucrose <=> D-Fructose. Sucrose + H2O <=> D-Fructose + D-Glucose (R00801, EC 3.2.1.20). Catalysed by alpha-glucosidase: MALV_54530.
  UDP-glucose <=> alpha,alpha'-Trehalose 6-phosphate. UDP-glucose + alpha-D-Glucose 6-phosphate <=> UDP + alpha,alpha'-Trehalose 6-phosphate (R02737, EC 2.4.1.15). Catalysed by trehalose 6-phosphate synthase: otsA (MALV_43270).
  alpha,alpha'-Trehalose 6-phosphate <=> alpha,alpha-Trehalose. alpha,alpha'-Trehalose 6-phosphate + H2O <=> alpha,alpha-Trehalose + Orthophosphate (R02778, EC 3.1.3.12). Catalysed by trehalose 6-phosphate phosphatase: otsB (MALV_42060).
  (S)-3-Methyl-2-oxopentanoic acid + Enzyme N6-(lipoyl)lysine <=> [Dihydrolipoyllysine-residue (2-methylpropanoyl)transferase] S-(2-methylbutanoyl)dihydrolipoyllysine + CO2 (R04225, EC 1.2.4.4). Catalysed by 2-oxoisovalerate dehydrogenase E1 component subunit alpha: MALV_28160, MALV_54000; 2-oxoisovalerate dehydrogenase E1 component subunit beta: MALV_28170, MALV_54010; 2-oxoisovalerate dehydrogenase E1 component: MALV_15090.
  Enzyme N6-(dihydrolipoyl)lysine + NAD+ <=> Enzyme N6-(lipoyl)lysine + NADH + H+ (R07618, EC 1.8.1.4). Catalysed by dihydrolipoyl dehydrogenase: lpdA, MALV_28190.
  Long-chain acyl-[acyl-carrier protein] + NAD+ <=> Long-chain trans-2-enoyl-[acyl-carrier protein] + NADH + H+ (R13261, EC 1.3.1.118). Catalysed by meromycolic acid enoyl-[acyl-carrier protein] reductase: inhA.

Other genes on the map:
  MALV_38690: polyketide synthase 13 [K12437]

Modules complete in this genome:
  Valine/isoleucine biosynthesis, pyruvate => valine / 2-oxobutanoate => isoleucine (M00019)
  Shikimate pathway, phosphoenolpyruvate + erythrose-4P => chorismate (M00022)
  Histidine biosynthesis, PRPP => histidine (M00026)
  Pantothenate biosynthesis, valine/L-aspartate => pantothenate (M00119)
  Threonine biosynthesis, aspartate => homoserine => threonine (M00018)
  Leucine biosynthesis, 2-oxoisovalerate => 2-oxoisocaproate (M00432)
  Siroheme biosynthesis, glutamyl-tRNA => siroheme (M00846)
  dTDP-L-Rha biosynthesis, Glc-1P => dTDP-L-Rha (M00793)
  Ergothioneine biosynthesis, bacteria, histidine => ergothioneine (M01062)
  Ornithine-ammonia cycle (M00978)

Related pathways:
  Glycolysis / Gluconeogenesis; Citrate cycle (TCA cycle); Pentose phosphate pathway; Ascorbate and aldarate metabolism; Steroid biosynthesis; Ubiquinone and other terpenoid-quinone biosynthesis; Arginine biosynthesis; Purine metabolism; Alanine, aspartate and glutamate metabolism; Glycine, serine and threonine metabolism; Monobactam biosynthesis; Cysteine and methionine metabolism; Valine, leucine and isoleucine degradation; Valine, leucine and isoleucine biosynthesis; Lysine biosynthesis; Carbapenem biosynthesis; Histidine metabolism; Tryptophan metabolism; Phenylalanine, tyrosine and tryptophan biosynthesis; Novobiocin biosynthesis; Cyanoamino acid metabolism; Starch and sucrose metabolism; Streptomycin biosynthesis; Polyketide sugar unit biosynthesis; Acarbose and validamycin biosynthesis; Glycerophospholipid metabolism; alpha-Linolenic acid metabolism; Glyoxylate and dicarboxylate metabolism; Butanoate metabolism; Riboflavin metabolism; Pantothenate and CoA biosynthesis; Porphyrin metabolism; Terpenoid backbone biosynthesis; Carotenoid biosynthesis; Biosynthesis of various plant secondary metabolites; Biosynthesis of siderophore group nonribosomal peptides; Biosynthesis of enediyne antibiotics
